A KEGG organism pathway
Organism: Streptomyces sp. CA-256286 (Prokaryotes > Bacteria > Actinomycetota > Streptomyces)
Genes are placed on KEGG's reference pathway by orthology. The organism may not use every step.
Only part of this genome's gene assignments is listed here.

Reactions
N-Acylsphingosine => Sphingosine. N-Acylsphingosine + H2O <=> Fatty acid + Sphingosine (R01494, EC 3.5.1.23). Catalysed by neutral ceramidase: JHY03_05720.
Dihydroceramide => Sphinganine. Dihydroceramide + H2O <=> Fatty acid + Sphinganine (R06518, EC 3.5.1.23). Catalysed by neutral ceramidase: JHY03_05720.
Phytoceramide => Phytosphingosine. Phytoceramide + H2O <=> Fatty acid + Phytosphingosine (R06528, EC 3.5.1.23). Catalysed by neutral ceramidase: JHY03_05720.
Gangliotriaosylceramide-II3 sulfate => Lactosylceramide sulfate. Gangliotriaosylceramide-II3 sulfate + H2O <=> Lactosylceramide sulfate + N-Acetyl-D-galactosamine (R12963, EC 3.2.1.52). Catalysed by hexosaminidase: JHY03_02660.
Globoside => alpha-D-Galactosyl-(1->4)-beta-D-galactosyl-(1->4)-beta-D-glucosyl-(1<->1)-ceramide. alpha-D-Galactosyl-(1->4)-beta-D-galactosyl-(1->4)-beta-D-glucosyl-(1<->1)-ceramide + N-Acetyl-D-galactosamine <=> Globoside + H2O (R04184, EC 3.2.1.52). Catalysed by hexosaminidase: JHY03_02660.
N-Acetyl-D-galactosaminyl-(N-acetylneuraminyl)-D-galactosyl-D-glucosylceramide => GM3. N-Acetyl-D-galactosaminyl-(N-acetylneuraminyl)-D-galactosyl-D-glucosylceramide + H2O <=> GM3 + N-Acetyl-D-galactosamine (R04586, EC 3.2.1.52). Catalysed by hexosaminidase: JHY03_02660.
GA2 => Lactosylceramide. GA2 + H2O <=> Lactosylceramide + N-Acetyl-D-galactosamine (R03492, EC 3.2.1.52). Catalysed by hexosaminidase: JHY03_02660.

This pathway is Sphingolipid metabolism - Streptomyces sp. CA-256286.
KEGG pathway stcz00600
Class: Metabolism > Lipid metabolism
